B_fragilis_NCTC9343 (cumbof/muODE): type I lipoteichoic acid biosynthesis (S. aureus)
Organism: an organism or community that the file does not name
15 reactions and 1 gene.

reaction | equation | compartment | EC | gene rule | PMID
CTP:phosphatidate cytidyltransferase | CTP + 1,2-diacyl-sn-glycerol 3-phosphate ⇌ H+ + PPi + CDP-diacylglycerol | cytosol | 2.7.7.41 | NC_003228_3_3325 | -
CDP-diacylglycerol synthetase (n-C12:0) | CTP + 1,2-didodecanoyl-sn-glycerol 3-phosphate → H+ + PPi + CDP-1,2-didodecanoylglycerol | cytosol | 2.7.7.41 | NC_003228_3_3325 | -
CDP-diacylglycerol synthetase (n-C14:0) | CTP + 1,2-ditetradecanoyl-sn-glycerol 3-phosphate → H+ + PPi + CDP-1,2-ditetradecanoylglycerol | cytosol | 2.7.7.41 | NC_003228_3_3325 | -
CDP-diacylglycerol synthetase (n-C14:1) | CTP + 1,2-ditetradec-7-enoyl-sn-glycerol 3-phosphate → H+ + PPi + CDP-1,2-ditetradec-7-enoylglycerol | cytosol | 2.7.7.41 | NC_003228_3_3325 | -
CDP-diacylglycerol synthetase (n-C16:0) | CTP + 1,2-dihexadecanoyl-sn-glycerol 3-phosphate → H+ + PPi + CDP-1,2-dihexadecanoylglycerol | cytosol | 2.7.7.41 | NC_003228_3_3325 | -
CDP-diacylglycerol synthetase (n-C16:1) | CTP + 1,2-dihexadec-9-enoyl-sn-glycerol 3-phosphate → H+ + PPi + CDP-1,2-dihexadec-9-enoylglycerol | cytosol | 2.7.7.41 | NC_003228_3_3325 | -
CDP-diacylglycerol synthetase (n-C18:0) | CTP + 1,2-dioctadecanoyl-sn-glycerol 3-phosphate → H+ + PPi + CDP-1,2-dioctadecanoylglycerol | cytosol | 2.7.7.41 | NC_003228_3_3325 | -
CDP-diacylglycerol synthetase (n-C18:1) | CTP + 1,2-dioctadec-11-enoyl-sn-glycerol 3-phosphate → H+ + PPi + CDP-1,2-dioctadec-11-enoylglycerol | cytosol | 2.7.7.41 | NC_003228_3_3325 | -
isoheptadecanoyl-phosphatidate cytidylyltransferase | CTP + 1,2-diisoheptadecanoyl-sn-glycerol 3-phosphate ⇌ H+ + PPi + CDP-1,2-diisoheptadecanoylglycerol | cytosol | 2.7.7.41 | NC_003228_3_3325 | -
anteisoheptadecanoyl-phosphatidate cytidylyltransferase | CTP + 1,2-dianteisoheptadecanoyl-sn-glycerol 3-phosphate ⇌ H+ + PPi + CDP-1,2-dianteisoheptadecanoylglycerol | cytosol | 2.7.7.41 | NC_003228_3_3325 | -
isotetradecanoyl-phosphatidate cytidylyltransferase | CTP + 1,2-diisotetradecanoyl-sn-glycerol 3-phosphate ⇌ H+ + PPi + CDP-1,2-diisotetradecanoylglycerol | cytosol | 2.7.7.41 | NC_003228_3_3325 | -
isopentadecanoyl-phosphatidate cytidylyltransferase | CTP + 1,2-diisopentadecanoyl-sn-glycerol 3-phosphate ⇌ H+ + PPi + CDP-1,2-diisopentadecanoylglycerol | cytosol | 2.7.7.41 | NC_003228_3_3325 | -
anteisopentadecanoyl-phosphatidate cytidylyltransferase | CTP + 1,2-dianteisopentadecanoyl-sn-glycerol 3-phosphate ⇌ H+ + PPi + CDP-1,2-dianteisopentadecanoylglycerol | cytosol | 2.7.7.41 | NC_003228_3_3325 | -
isohexadecanoyl-phosphatidate cytidylyltransferase | CTP + 1,2-diisohexadecanoyl-sn-glycerol 3-phosphate ⇌ H+ + PPi + CDP-1,2-diisohexadecanoylglycerol | cytosol | 2.7.7.41 | NC_003228_3_3325 | -
CDP-2-O-(3'-hydroxy)geranyl-3-O-geranyl-sn-glycerol synthase | CTP + 2-O-(3’-hydroxy)geranyl-3-O-geranyl-sn-glycerol → PPi + CDP-2-O-(3’-hydroxy)geranyl-3-O-geranyl-sn-glycerol | cytosol | 2.7.7.41 | NC_003228_3_3325 | -